# Vitamin B6 metabolism - Pectobacterium parmentieri SCC3193
KEGG pathway pec00750
Organism: Pectobacterium parmentieri SCC3193 (Prokaryotes > Bacteria > Enterobacteria > Pectobacterium)
Projected from a reference pathway through KEGG orthologs, so not all of it need apply to this organism.
Class: Metabolism > Metabolism of cofactors and vitamins

## Pyridoxal phosphate biosynthesis, erythrose-4P => pyridoxal-P (module M00124, complete in this genome)
1. D-Erythrose 4-phosphate <=> 4-Phospho-D-erythronate. D-Erythrose 4-phosphate + NAD+ + H2O <=> 4-Phospho-D-erythronate + NADH + H+ (R01825, EC 1.2.1.72). Catalysed by D-erythrose 4-phosphate dehydrogenase: W5S_4045.
2. 4-Phospho-D-erythronate <=> 2-Oxo-3-hydroxy-4-phosphobutanoate. 4-Phospho-D-erythronate + NAD+ <=> 2-Oxo-3-hydroxy-4-phosphobutanoate + NADH + H+ (R04210, EC 1.1.1.290). Catalysed by erythronate-4-phosphate dehydrogenase: W5S_1347.
3. 2-Oxo-3-hydroxy-4-phosphobutanoate <=> O-Phospho-4-hydroxy-L-threonine. O-Phospho-4-hydroxy-L-threonine + 2-Oxoglutarate <=> 2-Oxo-3-hydroxy-4-phosphobutanoate + L-Glutamate (R05085, EC 2.6.1.52). Catalysed by phosphoserine aminotransferase: W5S_1946.
4. O-Phospho-4-hydroxy-L-threonine => 2-Amino-3-oxo-4-phosphonooxybutyrate. O-Phospho-4-hydroxy-L-threonine + NAD+ <=> 2-Amino-3-oxo-4-phosphonooxybutyrate + NADH + H+ (R05681, EC 1.1.1.262). Catalysed by 4-hydroxythreonine-4-phosphate dehydrogenase: W5S_3980.
5. 2-Amino-3-oxo-4-phosphonooxybutyrate => 3-Amino-2-oxopropyl phosphate. 2-Amino-3-oxo-4-phosphonooxybutyrate <=> 3-Amino-2-oxopropyl phosphate + CO2 (R07406, EC 1.1.1.262). Catalysed by 4-hydroxythreonine-4-phosphate dehydrogenase: W5S_3980.
6. 3-Amino-2-oxopropyl phosphate => Pyridoxine phosphate. 3-Amino-2-oxopropyl phosphate + 1-Deoxy-D-xylulose 5-phosphate <=> Pyridoxine phosphate + Orthophosphate + 2 H2O (R05838, EC 2.6.99.2). Catalysed by pyridoxine 5-phosphate synthase: W5S_1117.
7. Pyridoxine phosphate => Pyridoxal phosphate. Pyridoxine phosphate + Oxygen <=> Hydrogen peroxide + Pyridoxal phosphate (R00278, EC 1.4.3.5). Catalysed by pyridoxamine 5'-phosphate oxidase: W5S_2633.

## Further reactions
  O-Phospho-4-hydroxy-L-threonine => 4-Hydroxy-L-threonine. O-Phospho-4-hydroxy-L-threonine + H2O <=> 4-Hydroxy-L-threonine + Orthophosphate (R05086, EC 4.2.3.1). Catalysed by threonine synthase: W5S_4008.
  Pyridoxine <=> Pyridoxal. Pyridoxine + NADP+ <=> Pyridoxal + NADPH + H+ (R01708, EC 1.1.1.65). Catalysed by pyridoxine 4-dehydrogenase: W5S_1181.
  Pyridoxal => Pyridoxal phosphate. ATP + Pyridoxal <=> ADP + Pyridoxal phosphate (R00174, EC 2.7.1.35). Catalysed by pyridoxine kinase: W5S_2631.
  Pyridoxine <=> Pyridoxal. Pyridoxine + Oxygen <=> Pyridoxal + Hydrogen peroxide (R01711, EC 1.4.3.5). Catalysed by pyridoxamine 5'-phosphate oxidase: W5S_2633.
  Pyridoxine => Pyridoxine phosphate. ATP + Pyridoxine <=> ADP + Pyridoxine phosphate (R01909, EC 2.7.1.35). Catalysed by pyridoxine kinase: W5S_2631.
  Pyridoxamine phosphate => Pyridoxal phosphate. Pyridoxamine phosphate + H2O + Oxygen <=> Pyridoxal phosphate + Ammonia + Hydrogen peroxide (R00277, EC 1.4.3.5). Catalysed by pyridoxamine 5'-phosphate oxidase: W5S_2633.
  Pyridoxamine <=> Pyridoxal. Pyridoxamine + H2O + Oxygen <=> Pyridoxal + Ammonia + Hydrogen peroxide (R01710, EC 1.4.3.5). Catalysed by pyridoxamine 5'-phosphate oxidase: W5S_2633.
  Pyridoxamine => Pyridoxamine phosphate. ATP + Pyridoxamine <=> ADP + Pyridoxamine phosphate (R02493, EC 2.7.1.35). Catalysed by pyridoxine kinase: W5S_2631.

## Modules complete in this genome
  Pyridoxal phosphate biosynthesis, erythrose-4P => pyridoxal-P (M00124)
